One subsystem of Homo sapiens (matthiaskoenig/cy3sbml), a genome-scale metabolic model of Homo sapiens: 7 reactions and 1 gene.

1. Fatty acyl CoA synthase  n C80CoA   lumped reaction, EC 2.3.1.86
   Acetyl-CoA + 9 H+ + 3 Malonyl-CoA + 6 Nicotinamide adenine dinucleotide phosphate - reduced => 3 CO2 + 3 Coenzyme A + 3 H2O + 6 Nicotinamide adenine dinucleotide phosphate + Octanoyl-CoA (n-C8:0CoA)  (cytosol)
   Genes: FASN

2. Fatty acyl CoA synthase  n C100CoA, EC 2.3.1.86
   3 H+ + Malonyl-CoA + 2 Nicotinamide adenine dinucleotide phosphate - reduced + Octanoyl-CoA (n-C8:0CoA) => CO2 + Coenzyme A + Decanoyl-CoA (n-C10:0CoA) + H2O + 2 Nicotinamide adenine dinucleotide phosphate  (cytosol)
   Genes: FASN

3. Fatty acyl CoA synthase  n C120CoA, EC 2.3.1.86
   Decanoyl-CoA (n-C10:0CoA) + 3 H+ + Malonyl-CoA + 2 Nicotinamide adenine dinucleotide phosphate - reduced => CO2 + Coenzyme A + Dodecanoyl-CoA (n-C12:0CoA) + H2O + 2 Nicotinamide adenine dinucleotide phosphate  (cytosol)
   Genes: FASN

4. Fatty acyl CoA synthase  n C140CoA, EC 2.3.1.86
   Dodecanoyl-CoA (n-C12:0CoA) + 3 H+ + Malonyl-CoA + 2 Nicotinamide adenine dinucleotide phosphate - reduced => CO2 + Coenzyme A + H2O + 2 Nicotinamide adenine dinucleotide phosphate + Tetradecanoyl-CoA (n-C14:0CoA)  (cytosol)
   Genes: FASN

5. Fatty acyl CoA synthase  n C160CoA, EC 2.3.1.86
   3 H+ + Malonyl-CoA + 2 Nicotinamide adenine dinucleotide phosphate - reduced + Tetradecanoyl-CoA (n-C14:0CoA) => CO2 + Coenzyme A + H2O + 2 Nicotinamide adenine dinucleotide phosphate + Palmitoyl-CoA (n-C16:0CoA)  (cytosol)
   Genes: FASN

6. Fatty acyl CoA synthase  n C180CoA, EC 2.3.1.86
   3 H+ + Malonyl-CoA + 2 Nicotinamide adenine dinucleotide phosphate - reduced + Palmitoyl-CoA (n-C16:0CoA) => CO2 + Coenzyme A + H2O + 2 Nicotinamide adenine dinucleotide phosphate + Stearoyl-CoA (n-C18:0CoA)  (cytosol)
   Genes: FASN

7. B-ketoacyl synthetase (palmitate, n-C16:0), EC 2.3.1.41, 2.3.1.85
   Acetyl-CoA + 20 H+ + 7 Malonyl-CoA + 14 Nicotinamide adenine dinucleotide phosphate - reduced => 7 CO2 + 8 Coenzyme A + 6 H2O + Hexadecanoate (n-C16:0) + 14 Nicotinamide adenine dinucleotide phosphate  (cytosol)
   Genes: FASN

Subsystem: Fatty acid elongation